One subsystem of AGORA2 Lactobacillus parabuchneri DSM 5707 NBRC 107865, a genome-scale metabolic model of Lactobacillus parabuchneri DSM 5707 NBRC 107865, version 2.01: 11 reactions and 13 genes.
Reactions are grouped by the subsystem they have in other AGORA2 strains.

1. adenylsuccinate lyase, EC 4.3.2.2
   N6-(1,2-Dicarboxyethyl)-AMP <=> AMP + Fumarate  (cytoplasm)
   Genes: FC51_RS05245

2. adenylosuccinate lyase, EC 4.3.2.2
   (S)-2-[5-Amino-1-(5-phospho-D-ribosyl)imidazole-4-carboxamido]succinate <=> 5-Amino-1-(5-Phospho-D-ribosyl)imidazole-4-carboxamide + Fumarate  (cytoplasm)
   Genes: FC51_RS05245

3. Phosphoribosylaminoimidazolecarboxamide Formyltransferase, EC 2.1.2.3
   10-Formyltetrahydrofolate + 5-Amino-1-(5-Phospho-D-ribosyl)imidazole-4-carboxamide <=> 5-Formamido-1-(5-phospho-D-ribosyl)imidazole-4-carboxamide + 5,6,7,8-Tetrahydrofolate  (cytoplasm)
   Genes: FC51_RS05880 and FC51_RS05880

4. IMP Cyclohydrolase, EC 2.1.2.3, 3.5.4.10
   H2O + IMP <=> 5-Formamido-1-(5-phospho-D-ribosyl)imidazole-4-carboxamide  (cytoplasm)
   Genes: FC51_RS05880 and FC51_RS05880

5. Glutamine Phosphoribosyldiphosphate Amidotransferase, EC 2.4.2.14
   L-glutamine + H2O + 5-Phospho-alpha-D-ribose 1-diphosphate => L-glutamate + Diphosphate + 5-Phospho-beta-D-ribosylamine  (cytoplasm)
   Genes: FC51_RS05895

6. phosphoribosylglycinamide synthetase, EC 6.3.4.13
   ATP + Glycine + 5-Phospho-beta-D-ribosylamine => ADP + N1-(5-Phospho-D-ribosyl)glycinamide + H+ + phosphate  (cytoplasm)
   Genes: FC51_RS05875

7. phosphoribosylglycinamide formyltransferase, irreversible, EC 2.1.2.2
   10-Formyltetrahydrofolate + N1-(5-Phospho-D-ribosyl)glycinamide => N2-Formyl-N1-(5-phospho-D-ribosyl)glycinamide + H+ + 5,6,7,8-Tetrahydrofolate  (cytoplasm)
   Genes: FC51_RS05885

8. Phosphoribosylformylglycinamidine Synthase, EC 6.3.5.3
   ATP + N2-Formyl-N1-(5-phospho-D-ribosyl)glycinamide + L-glutamine + H2O => ADP + 2-(Formamido)-N1-(5-phospho-D-ribosyl)acetamidine + L-glutamate + H+ + phosphate  (cytoplasm)
   Genes: FC51_RS05910 and FC51_RS05900 and FC51_RS05905

9. phosphoribosylaminoimidazole synthase, EC 6.3.3.1
   ATP + 2-(Formamido)-N1-(5-phospho-D-ribosyl)acetamidine => ADP + 5-amino-1-(5-phospho-D-ribosyl)imidazole + 2 H+ + phosphate  (cytoplasm)
   Genes: FC51_RS05890

10. Phosphoribosylaminoimidazole carboxylase, EC 4.1.1.21
   5-amino-1-(5-phospho-D-ribosyl)imidazole + ATP + Bicarbonate => 5-amino-1-(5-phospho-D-ribosyl)imidazole-4-carboxylate + ADP + H+ + phosphate  (cytoplasm)
   Genes: (FC51_RS04910 or FC51_RS05920) and FC51_RS05925

11. phosphoribosylaminoimidazolesuccinocarboxamide synthase, EC 6.3.2.6
   5-amino-1-(5-phospho-D-ribosyl)imidazole-4-carboxylate + L-aspartate + ATP => (S)-2-[5-Amino-1-(5-phospho-D-ribosyl)imidazole-4-carboxamido]succinate + ADP + H+ + phosphate  (cytoplasm)
   Genes: FC51_RS05915

Genes: FC51_RS05245, FC51_RS05880, FC51_RS04910, FC51_RS05920, FC51_RS05925, FC51_RS05885, FC51_RS05895, FC51_RS05875, FC51_RS05890, FC51_RS05915, FC51_RS05910, FC51_RS05900, FC51_RS05905

Subsystem: Purine synthesis